filtered-Reactions.tbl (DriesClose/Validation-PaRMMoSaHN): 8-amino-7-oxononanoate biosynthesis I
Organism: an organism or community that the file does not name
32 reactions and 4 genes.

1. Butyryl-[acyl-carrier protein]:malonyl-CoA C-acyltransferase(decarboxylating, oxoacyl- and enoyl-reducing), EC 2.3.1.86
   H+ + NADH + But-2-enoyl-[acyl-carrier protein] -> NAD + Butyryl-ACP  (cytosol)
   Genes: OCPOBL_03320 or OCPOBL_08960
   KEGG R04429; MetaNetX MNXR108883

2. butyryl-[acyl-carrier protein]:malonyl-[acyl-carrier-protein] C-acyltransferase (decarboxylating), EC 2.3.1.179, 2.3.1.41
   H+ + Butyryl-ACP + Malonyl-acyl-carrierprotein- -> CO2 + 3-Oxohexanoyl-[acp] + ACP  (cytosol)
   Genes: OCPOBL_03320 or OCPOBL_03330 or OCPOBL_08960 or OCPOBL_12785
   KEGG R04952; MetaNetX MNXR109245

3. Tetradecanoyl-[acyl-carrier protein]:malonyl-CoA C-acyltransferase(decarboxylating, oxoacyl- and enoyl-reducing), EC 2.3.1.86
   H+ + NADH + (2E)-Tetradecenoyl-[acp] -> NAD + Myristoyl-ACP  (cytosol)
   Genes: OCPOBL_03320 or OCPOBL_08960
   KEGG R04966; MetaNetX MNXR109255

4. Tetradecanoyl-[acyl-carrier protein]:malonyl-[acyl-carrier-protein] C-acyltransferase (decarboxylating), EC 2.3.1.179, 2.3.1.41
   H+ + Myristoyl-ACP + Malonyl-acyl-carrierprotein- -> CO2 + 3-oxohexadecanoyl-acp + ACP  (cytosol)
   Genes: OCPOBL_03320 or OCPOBL_03330 or OCPOBL_08960 or OCPOBL_12785
   KEGG R04968; MetaNetX MNXR109257

5. Dodecanoyl-[acyl-carrier protein]:malonyl-CoA C-acyltransferase(decarboxylating, oxoacyl- and enoyl-reducing), EC 2.3.1.86
   H+ + NADH + (2E)-Dodecenoyl-[acp] -> NAD + Dodecanoyl-ACP  (cytosol)
   Genes: OCPOBL_03320 or OCPOBL_08960
   KEGG R04724; MetaNetX MNXR109080

6. dodecanoyl-[acyl-carrier-protein]:malonyl-[acyl-carrier-protein] C-acyltransferase (decarboxylating), EC 2.3.1.179, 2.3.1.41
   H+ + Dodecanoyl-ACP + Malonyl-acyl-carrierprotein- -> CO2 + 3-oxotetradecanoyl-acp + ACP  (cytosol)
   Genes: OCPOBL_03320 or OCPOBL_03330 or OCPOBL_08960 or OCPOBL_12785
   KEGG R04726; MetaNetX MNXR109082

7. Octanoyl-[acyl-carrier protein]:malonyl-CoA C-acyltransferase(decarboxylating, oxoacyl- and enoyl-reducing), EC 2.3.1.86
   H+ + NADH + (2E)-Octenoyl-[acp] -> NAD + Octanoyl-ACP  (cytosol)
   Genes: OCPOBL_03320 or OCPOBL_08960
   KEGG R04958; MetaNetX MNXR109249

8. Octanoyl-[acyl-carrier protein]:malonyl-[acyl-carrier-protein] C-acyltransferase (decarboxylating), EC 2.3.1.179, 2.3.1.41
   H+ + Octanoyl-ACP + Malonyl-acyl-carrierprotein- -> CO2 + 3-oxodecanoyl-acp + ACP  (cytosol)
   Genes: OCPOBL_03320 or OCPOBL_03330 or OCPOBL_08960 or OCPOBL_12785
   KEGG R04960; MetaNetX MNXR109251

9. Hexanoyl-[acyl-carrier protein]:malonyl-CoA C-acyltransferase(decarboxylating, oxoacyl- and enoyl-reducing), EC 2.3.1.86
   H+ + NADH + (2E)-Hexenoyl-[acp] -> NAD + Hexanoyl-ACP  (cytosol)
   Genes: OCPOBL_03320 or OCPOBL_08960
   KEGG R04955; MetaNetX MNXR109246

10. hexanoyl-[acyl-carrier protein]:malonyl-[acyl-carrier-protein] C-acyltransferase (decarboxylating), EC 2.3.1.179, 2.3.1.41
   H+ + Hexanoyl-ACP + Malonyl-acyl-carrierprotein- -> CO2 + 3-oxooctanoyl-acp + ACP  (cytosol)
   Genes: OCPOBL_03320 or OCPOBL_03330 or OCPOBL_08960 or OCPOBL_12785
   KEGG R04957; MetaNetX MNXR109248

11. Decanoyl-[acyl-carrier protein]:malonyl-CoA C-acyltransferase(decarboxylating, oxoacyl- and enoyl-reducing), EC 2.3.1.86
   H+ + NADH + (2E)-Decenoyl-[acp] -> NAD + Decanoyl-ACP  (cytosol)
   Genes: OCPOBL_03320 or OCPOBL_08960
   KEGG R04961; MetaNetX MNXR109252

12. Decanoyl-[acyl-carrier protein]:malonyl-[acyl-carrier-protein] C-acyltransferase (decarboxylating), EC 2.3.1.179, 2.3.1.41
   H+ + Decanoyl-ACP + Malonyl-acyl-carrierprotein- -> CO2 + 3-oxododecanoyl-acp + ACP  (cytosol)
   Genes: OCPOBL_03320 or OCPOBL_03330 or OCPOBL_08960 or OCPOBL_12785
   KEGG R04963; MetaNetX MNXR109254

13. Hexadecanoyl-[acyl-carrier protein]:malonyl-CoA C-acyltransferase(decarboxylating, oxoacyl- and enoyl-reducing), EC 2.3.1.86
   H+ + NADH + (2E)-Hexadecenoyl-[acp] -> NAD + hexadecanoyl-acp  (cytosol)
   Genes: OCPOBL_03320 or OCPOBL_08960
   KEGG R04969; MetaNetX MNXR109258

14. acyl-[acyl-carrier-protein]:NAD+ oxidoreductase, EC 1.3.1.9
   H+ + NADH + trans-2,3-Dehydroacyl-[acyl-carrier protein] -> NAD + Acyl-[acyl-carrier protein]  (cytosol)
   KEGG R01403; MetaNetX MNXR106970

15. rxn07579, EC 1.3.1.9
   H+ + NADH + (2E)-Octadecenoyl-[acp] -> NAD + Stearoyl-[acyl-carrier protein]  (cytosol)
   KEGG R07765; MetaNetX MNXR111353

16. 3-oxoacyl-[acyl-carrier-protein] synthase (n-C12:1), EC 2.3.1.179, 2.3.1.41
   H+ + Malonyl-acyl-carrierprotein- + cis-dec-3-enoyl-[acyl-carrier protein] -> CO2 + ACP + 3-oxo-cis-dodec-5-enoyl-[acyl-carrier protein]  (cytosol)
   Genes: OCPOBL_03330

17. enoyl-[acyl-carrier-protein] reductase (NADH) (n-C12:1), EC 1.3.1.9
   H+ + NADH + trans-3-cis-5-dodecenoyl-[acyl-carrier protein] <-> NAD + cis-dodec-5-enoyl-[acyl-carrier protein]  (cytosol)

18. 3-oxoacyl-[acyl-carrier-protein] synthase (n-C14:1), EC 2.3.1.179, 2.3.1.41
   H+ + Malonyl-acyl-carrierprotein- + cis-dodec-5-enoyl-[acyl-carrier protein] -> CO2 + ACP + 3-oxo-cis-myristol-7-eoyl-[acyl-carrier protein]  (cytosol)
   Genes: OCPOBL_03330

19. enoyl-[acyl-carrier-protein] reductase (NADH) (n-C14:1), EC 1.3.1.9
   H+ + NADH + trans-3-cis-7-myristoleoyl-[acyl-carrier protein] <-> NAD + Tetradecenoyl-ACP  (cytosol)

20. 3-oxoacyl-[acyl-carrier-protein] synthase (n-C16:1), EC 2.3.1.179, 2.3.1.41
   H+ + Malonyl-acyl-carrierprotein- + Tetradecenoyl-ACP -> CO2 + ACP + 3-oxo-cis-palm-9-eoyl-[acyl-carrier protein]  (cytosol)
   Genes: OCPOBL_03330

21. trans hexadecenoyl-[acp] reductase, EC 1.3.1.9
   H+ + NADH + (2E)-Hexadecenoyl-[acp] -> NAD + Palmitoyl-ACP  (cytosol)

22. 3-oxoacyl-[acyl-carrier-protein] synthase (n-C18:0), EC 2.3.1.179, 2.3.1.41
   H+ + Malonyl-acyl-carrierprotein- + Palmitoyl-ACP -> CO2 + ACP + 3-Oxooctadecanoyl-[acyl-carrier protein]  (cytosol)
   Genes: OCPOBL_03330

23. enoyl-[acyl-carrier-protein] reductase (NADH) (n-C16:1), EC 1.3.1.9
   H+ + NADH + trans-3-cis-9-palmitoleoyl-[acyl-carrier protein] <-> NAD + Hexadecenoyl-ACP  (cytosol)

24. 3-oxoacyl-[acyl-carrier-protein] synthase (n-C18:1), EC 2.3.1.179, 2.3.1.41
   H+ + Malonyl-acyl-carrierprotein- + Hexadecenoyl-ACP -> CO2 + ACP + 3-oxo-cis-vacc-11-enoyl-[acyl-carrier protein]  (cytosol)
   Genes: OCPOBL_03330

25. enoyl-[acyl-carrier-protein] reductase (NADH) (n-C18:1), EC 1.3.1.9
   H+ + NADH + trans-3-cis-11-vacceoyl-[acyl-carrier protein] <-> NAD + Octadecenoyl-ACP  (cytosol)

26. b-ketoacyl synthetase (Iso-C14:0), EC 2.3.1.179, 2.3.1.41
   12 H+ + 8 NADPH + 4 Malonyl-acyl-carrierprotein- + Iso-C6:0 ACP -> 4 CO2 + 4 H2O + 8 NADP + 4 ACP + Iso-C14:0 ACP  (cytosol)
   Genes: OCPOBL_03330

27. b-ketoacyl synthetase (Iso-C15:0), EC 2.3.1.179, 2.3.1.41
   12 H+ + 8 NADPH + 4 Malonyl-acyl-carrierprotein- + Iso-C7:0 ACP -> 4 CO2 + 4 H2O + 8 NADP + 4 ACP + iso-C15:0 ACP  (cytosol)
   Genes: OCPOBL_03330

28. b-ketoacyl synthetase (C15:0), EC 2.3.1.179, 2.3.1.41
   15 H+ + 10 NADPH + 5 Malonyl-acyl-carrierprotein- + Fatty Acid (n-C5:0 ACP) -> 5 CO2 + 5 H2O + 10 NADP + 5 ACP + pentadecanoyl-ACP (n-C15:0ACP)  (cytosol)
   Genes: OCPOBL_03330

29. b-ketoacyl synthetase (Iso-C16:0), EC 2.3.1.179, 2.3.1.41
   15 H+ + 10 NADPH + 5 Malonyl-acyl-carrierprotein- + Iso-C6:0 ACP -> 5 CO2 + 5 H2O + 10 NADP + 5 ACP + Iso-C16:0 ACP  (cytosol)
   Genes: OCPOBL_03330

30. b-ketoacyl synthetase (C17:0), EC 2.3.1.179, 2.3.1.41
   18 H+ + 12 NADPH + 6 Malonyl-acyl-carrierprotein- + Fatty Acid (n-C5:0 ACP) -> 6 CO2 + 6 H2O + 12 NADP + 6 ACP + heptadecanoyl-ACP (n-C17:0ACP)  (cytosol)
   Genes: OCPOBL_03330

31. MALONYL-ACPDECARBOX-RXN, EC 2.3.1.179, 2.3.1.41
   H+ + Malonyl-acyl-carrierprotein- -> CO2 + Acetyl-ACP  (cytosol)
   Genes: OCPOBL_03330

32. Acyl-[acyl-carrier-protein]:malonyl-[acyl-carrier-protein] C-acyltransferase (decarboxylating), EC 2.3.1.179, 2.3.1.41
   H+ + Malonyl-acyl-carrierprotein- + Acetyl-ACP -> CO2 + Acetoacetyl-ACP + ACP  (cytosol)
   Genes: OCPOBL_03320 or OCPOBL_03330 or OCPOBL_08960 or OCPOBL_12785
   KEGG R04355; MetaNetX MNXR100912

Genes: OCPOBL_03320, OCPOBL_08960, OCPOBL_03330, OCPOBL_12785